AGORA2 Blautia nov ERR2230066, a genome-scale metabolic model of Blautia nov ERR2230066: subsystems with one or two reactions

Glutathione metabolism
1. Alanyl Aminopeptidase (Cys-Gly) (AMPTASECG), EC 3.4.11.1, 3.4.11.2, 3.4.11.23, 3.4.13.-, 3.4.13.18
   L-cysteinylglycine + Water → L-cysteine + Glycine  (cytosol)
   Genes: ERR2230066.contigs.RAST.CDS.3251 or (ERR2230066.contigs.RAST.CDS.2862 or ERR2230066.contigs.RAST.CDS.2991)
2. Gamma-glutamyltransferase (GGTA), EC 2.3.2.2
   L-cysteinylglycine + L-glutamate → Reduced glutathione + Water  (cytosol)

Biotin metabolism
1. biotin-carboxyl-carrier-protein:carbon-dioxide ligase (ADP-forming) (BTNCLi)
   Holocarboxylase (biotin covalent bound to Lys residue of apoC) + ATP + Bicarbonate → ADP + Carboxybiotin-carboxyl-carrier protein + proton + hydrogenphosphate  (cytosol)
   Genes: ERR2230066.contigs.RAST.CDS.546 and ERR2230066.contigs.RAST.CDS.2650 and unknown gene and ERR2230066.contigs.RAST.CDS.2652
2. Biotin synthase (BTS4), EC 2.8.1.6
   S-Adenosyl-L-methionine + Dethiobiotin + Sulfur → Biotin + 5-Deoxyadenosine + proton + L-methionine  (cytosol)
   Genes: ERR2230066.contigs.RAST.CDS.2028

Benzoate degradation
1. 4-carboxymuconolactone decarboxylase (CMLDC), EC 4.1.1.44
   2-Carboxy-2,5-dihydro-5-oxofuran-2-acetate + proton → 5-Oxo-4,5-dihydrofuran-2-acetate + Carbon dioxide  (cytosol)
   Genes: ERR2230066.contigs.RAST.CDS.1132 or ERR2230066.contigs.RAST.CDS.1131 or ERR2230066.contigs.RAST.CDS.1133 or ERR2230066.contigs.RAST.CDS.1080

Methane metabolism
1. Coenzyme B:coenzyme M:methanophenazine oxidoreductase (COBCOMOX), EC 1.8.98.1
   CoM-S-S-CoB + Dihydromethanophenazine ⇌ Coenzyme B + Coenzyme M + Methanophenazine  (cytosol)
   Genes: ERR2230066.contigs.RAST.CDS.354 or ERR2230066.contigs.RAST.CDS.355 or ERR2230066.contigs.RAST.CDS.356

Others
1. NG,NG-Dimethyl-L-arginine dimethylamidohydrolase (DMLARGAH), EC 3.5.3.18
   NG,NG-Dimethyl-L-arginine + Water ⇌ L-citrulline + Dimethylamine  (cytosol)
   Genes: ERR2230066.contigs.RAST.CDS.1057

Nucleotide sugar metabolism
1. Glucose-1-Phosphate Thymidylyltransferase (G1PTT), EC 2.7.7.24
   dTTP + D-Glucose 1-phosphate + proton → dTDP-glucose(2-) + Diphosphate  (cytosol)
   Genes: ERR2230066.contigs.RAST.CDS.393
2. DTDPglucose 4, 6-Dehydratase (TDPGDH), EC 4.2.1.46
   dTDP-glucose(2-) → dTDP-4-dehydro-6-deoxy-alpha-D-glucose(2-) + Water  (cytosol)
   Genes: ERR2230066.contigs.RAST.CDS.2137 or ERR2230066.contigs.RAST.CDS.392

Lipopolysaccharide biosynthesis
1. Glucosyltransferase IV, reversible (GLCTR4r), EC 2.4.1.-
   hydrogenphosphate + Sucrose ⇌ D-Fructose + D-Glucose 1-phosphate  (cytosol)
   Genes: ERR2230066.contigs.RAST.CDS.2620
2. dTDP-4-dehydrorhamnose reductase, reversible (TDPDRRr), EC 1.1.1.133
   dTDP-4-dehydro-6-deoxy-L-mannose(2-) + proton + Nicotinamide adenine dinucleotide phosphate - reduced ⇌ dTDP-L-rhamnose + Nicotinamide adenine dinucleotide phosphate  (cytosol)
   Genes: ERR2230066.contigs.RAST.CDS.2175 or ERR2230066.contigs.RAST.CDS.391

tRNA Charging
1. glutamyl-tRNA reductase (GLUTRR), EC 1.2.1.70
   L-Glutamyl-tRNA(Glu) + proton + Nicotinamide adenine dinucleotide phosphate - reduced → L-Glutamate 1-semialdehyde + Nicotinamide adenine dinucleotide phosphate + tRNA (Glu)  (cytosol)
   Genes: ERR2230066.contigs.RAST.CDS.1453
2. Glutamyl-tRNA synthetase (GLUTRS), EC 6.1.1.17
   ATP + L-glutamate + tRNA (Glu) → AMP + L-Glutamyl-tRNA(Glu) + Diphosphate  (cytosol)
   Genes: ERR2230066.contigs.RAST.CDS.2015

Tetrahydrobiopterin metabolism
1. GTP Cyclohydrolase I (GTPCI), EC 3.5.4.16
   GTP + Water → 7,8-dihydroneopterin 3-triphosphate(4-) + Formate + proton  (cytosol)
   Genes: ERR2230066.contigs.RAST.CDS.38

Miscellaneous
1. Carboxylic Acid Dissociation (H2CO3D), EC 4.2.1.1
   Carbon dioxide + Water ⇌ proton + Bicarbonate  (cytosol)
   Genes: ERR2230066.contigs.RAST.CDS.1197

Squalene and cholesterol synthesis
1. Isopentenyl-Diphosphate D-Isomerase (IPDDI), EC 5.3.3.2
   Isopentenyl diphosphate ⇌ Dimethylallyl diphosphate  (cytosol)
   Genes: ERR2230066.contigs.RAST.CDS.1902

Oxidative phosphorylation
1. Inorganic Diphosphatase (PPA), EC 3.6.1.1
   Water + Diphosphate → proton + 2 hydrogenphosphate  (cytosol)
   Genes: ERR2230066.contigs.RAST.CDS.3181 or ERR2230066.contigs.RAST.CDS.993

ROS detoxification
1. hydrogen peroxide reductase (thioredoxin) (THIORDXi), EC 1.11.1.7
   Hydrogen peroxide + Reduced thioredoxin → 2 Water + Oxidized thioredoxin  (cytosol)
   Genes: ERR2230066.contigs.RAST.CDS.686 or ERR2230066.contigs.RAST.CDS.1554 or ERR2230066.contigs.RAST.CDS.1075

Sulfur metabolism
1. Thioredoxin reductase (EC 1.8.1.9) (TRDRr)
   proton + Nicotinamide adenine dinucleotide phosphate - reduced + Oxidized thioredoxin ⇌ Nicotinamide adenine dinucleotide phosphate + Reduced thioredoxin  (cytosol)
   Genes: ERR2230066.contigs.RAST.CDS.1076 or ERR2230066.contigs.RAST.CDS.1769